One subsystem of The Consensus Genome-Scale Metabolic Model of Yeast (hongzhonglu/digital_cell_course), a genome-scale metabolic model of Saccharomyces cerevisiae S288C: 19 reactions and 26 genes.

1. alpha 1,2-mannosyltransferase, EC 2.4.1.-
   beta-D-mannosyldiacetylchitobiosyldiphosphodolichol + GDP-alpha-D-mannose + H+ => alpha-D-mannosyl-beta-D-mannosyldiacetylchitobiosyldiphosphodolichol + GDP  (Golgi)
   Genes: KTR4 [YBR199W] or KTR3 [YBR205W] or KRE2 [YDR483W] or YUR1 [YJL139C] or KTR2 [YKR061W] or KTR5 [YNL029C] or KTR1 [YOR099W] or KTR6 [YPL053C]
   Evidence: PMID 14752117, 21623372, 8631921, 9020857
   KEGG R05002; MetaNetX MNXR109280
   Note: model.S(604,171) curated (PR #222)

2. dolichyl-phosphate D-mannosyltransferase, EC 2.4.1.83
   dolichyl phosphate [cytoplasm] + GDP-alpha-D-mannose [cytoplasm] => dolichyl D-mannosyl phosphate [endoplasmic reticulum] + GDP [cytoplasm] + H+ [cytoplasm]
   Genes: DPM1 [YPR183W]
   KEGG R01009; MetaNetX MNXR106788
   Note: model.S(601,318) curated (PR #222)

3. dolichyl-phosphate-mannose--protein mannosyltransferase, EC 2.4.1.109
   dolichyl D-mannosyl phosphate => dolichyl phosphate + mannan  (endoplasmic reticulum)
   Genes: (PMT2 [YAL023C] and PMT1 [YDL095W]) or PMT5 [YDL093W] or PMT4 [YJR143C] or PMT3 [YOR321W]
   MetaNetX MNXR136057
   Note: model.S(602,319) curated (PR #222)

4. UDP-N-acetyl-D-glucosamine:dolichyl-phosphate N-acetyl-D-glucosamine phosphotransferase, EC 2.7.8.15
   dolichyl phosphate + UDP-N-acetyl-alpha-D-glucosamine <=> N-Acetyl-D-glucosaminyldiphosphodolichol + UMP  (endoplasmic reticulum)
   Genes: ALG7 [YBR243C]
   KEGG R01007; MetaNetX MNXR106786
   Note: added after new annotation (PR #142)

5. Dolichyl-diphosphate phosphohydrolase, EC 3.6.1.43
   H+ + H2O + Dolichyl diphosphate <=> dolichyl phosphate + phosphate  (endoplasmic reticulum)
   Genes: CAX4 [YGR036C]
   KEGG R01004; MetaNetX MNXR106783
   Note: added after new annotation (PR #142) | model.S(602,3615) curated (PR #222)

6. dolichyl beta-D-glucosyl phosphate:D-Glc-alpha-(1->3)-D-Glc-alpha-(1->3)-D-Man-alpha-(1->2)-D-Man-alpha-(1->2)-D-Man-alpha-(1->3)-[D-Man-alpha-(1->2)-D-Man-alpha-(1->3)-[D-Man-alpha-(1->2)-D-Man-alpha-(1->6)]-D-Man-alpha-(1->6)]-D-Man-beta-(1->4)-D-GlcNAc-beta-(1->4)-D-GlcNAc-diphosphodolichol alpha-1,2-glucosyltransferase, EC 2.4.1.256
   H+ + Dolichyl beta-D-glucosyl phosphate + G10599 <=> dolichyl phosphate + G00008  (endoplasmic reticulum)
   Genes: DIE2 [YGR227W]
   KEGG R06264; MetaNetX MNXR110098
   Note: added after new annotation (PR #142) | model.S(602,3618) curated (PR #222)

7. Alpha-1,2-mannosyltransferase ALG9 (EC 2.4.1.259) (EC 2.4.1.261) (Asparagine-linked glycosylation protein 9) (Dol-P-Man:Man(6)GlcNAc(2)-PP-Dol alpha-1,2-mannosyltransferase) (Dol-P-Man:Man(8)GlcNAc(2)-PP-Dol alpha-1,2-mannosyltransferase)
   dolichyl D-mannosyl phosphate + G10595 <=> dolichyl phosphate + G10596  (endoplasmic reticulum)
   Genes: ALG9 [YNL219C]
   KEGG R06259; MetaNetX MNXR110093
   Note: added after new annotation (PR #142) | model.S(602,3674) curated (PR #222)

8. Alpha-1,2-mannosyltransferase ALG9 (EC 2.4.1.259) (EC 2.4.1.261) (Asparagine-linked glycosylation protein 9) (Dol-P-Man:Man(6)GlcNAc(2)-PP-Dol alpha-1,2-mannosyltransferase) (Dol-P-Man:Man(8)GlcNAc(2)-PP-Dol alpha-1,2-mannosyltransferase)
   dolichyl D-mannosyl phosphate + G10597 <=> dolichyl phosphate + G00007  (endoplasmic reticulum)
   Genes: ALG9 [YNL219C]
   KEGG R06261; MetaNetX MNXR110095
   Note: added after new annotation (PR #142)

9. Dol-P-Man:Man(7)GlcNAc(2)-PP-Dol alpha-1,6-mannosyltransferase (EC 2.4.1.260) (Asparagine-linked glycosylation protein 12) (Dolichyl-P-Man:Man(7)GlcNAc(2)-PP-dolichyl-alpha-1,6-mannosyltransferase) (Extracellular mutant protein 39) (Mannosyltransferase ALG12)
   dolichyl D-mannosyl phosphate + G10596 <=> dolichyl phosphate + G10597  (endoplasmic reticulum)
   Genes: ALG12 [YNR030W]
   KEGG R06260; MetaNetX MNXR110094
   Note: added after new annotation (PR #142)

10. dolichyl beta-D-glucosyl phosphate:D-Man-alpha-(1->2)-D-Man-alpha-(1->2)-D-Man-alpha-(1->3)-[D-Man-alpha-(1->2)-D-Man-alpha-(1->3)-[D-Man-alpha-(1->2)-D-Man-alpha-(1->6)]-D-Man-alpha-(1->6)]-D-Man-beta-(1->4)-D-GlcNAc-beta-(1->4)-D-GlcNAc-diphosphodolichol alpha-1,3-glucosyltransferase, EC 2.4.1.267
   H+ + Dolichyl beta-D-glucosyl phosphate + G00007 <=> dolichyl phosphate + G10598  (endoplasmic reticulum)
   Genes: ALG6 [YOR002W]
   KEGG R06262; MetaNetX MNXR110096
   Note: added after new annotation (PR #142) | model.S(602,3681) curated (PR #222)

11. Mannosyl-oligosaccharide glucosidase (EC 3.2.1.106) (Processing A-glucosidase I) (Glucosidase I)
   H2O + G00009 <=> G00171 + D-glucose  (endoplasmic reticulum)
   Genes: CWH41 [YGL027C]
   KEGG R05979; MetaNetX MNXR109970
   Note: added after new annotation (PR #142)

12. Glucosidase 2 subunit alpha (EC 3.2.1.84) (Alpha-glucosidase II subunit alpha) (Glucosidase II subunit alpha) (Reversal of TOR2 lethality protein 2)
   H2O + G00171 <=> D-glucose + G00010  (endoplasmic reticulum)
   Genes: ROT2 [YBR229C]
   KEGG R05980; MetaNetX MNXR109971
   Note: added after new annotation (PR #142)

13. Glucosidase 2 subunit alpha (EC 3.2.1.84) (Alpha-glucosidase II subunit alpha) (Glucosidase II subunit alpha) (Reversal of TOR2 lethality protein 2)
   H2O + G00010 <=> D-glucose + G00011  (endoplasmic reticulum)
   Genes: ROT2 [YBR229C]
   KEGG R05981; MetaNetX MNXR109972
   Note: added after new annotation (PR #142)

14. Endoplasmic reticulum mannosyl-oligosaccharide 1,2-alpha-mannosidase (EC 3.2.1.113) (ER alpha-1,2-mannosidase) (Man(9)-alpha-mannosidase), EC 3.2.1.-
   4 H2O + G00011 <=> G00012 + 4 D-mannose  (endoplasmic reticulum)
   Genes: MNS1 [YJR131W] or MNL2 [YLR057W]
   KEGG R05982; MetaNetX MNXR109973
   Note: added after new annotation (PR #142)

15. alpha 1,2-mannosyloligosaccharide alpha-D-mannohydrolase, EC 3.2.1.113, 3.2.1.-
   H2O + G00011 <=> G10694 + D-mannose  (endoplasmic reticulum)
   Genes: MNS1 [YJR131W] or MNL2 [YLR057W]
   KEGG R06722; MetaNetX MNXR110483
   Note: added after new annotation (PR #142)

16. Alpha-1,3/1,6-mannosyltransferase ALG2 (EC 2.4.1.132) (EC 2.4.1.257) (Asparagine-linked glycosylation protein 2) (GDP-Man:Man(1)GlcNAc(2)-PP-Dol alpha-1,3-mannosyltransferase) (GDP-Man:Man(1)GlcNAc(2)-PP-dolichol mannosyltransferase) (GDP-Man:Man(2)GlcNAc(2)-PP-Dol alpha-1,6-mannosyltransferase)
   GDP-alpha-D-mannose + G00003 <=> H+ + GDP + G00004  (endoplasmic reticulum)
   Genes: ALG2 [YGL065C]
   KEGG R05973; MetaNetX MNXR109280
   Note: added after new annotation (PR #142)

17. GDP-D-mannose:D-Man-alpha-(1->3)-D-Man-beta-(1->4)-D-GlcNAc-beta-(1->4)-D-GlcNAc-diphosphodolichol alpha-6-mannosyltransferase, EC 2.4.1.132, 2.4.1.257
   GDP-alpha-D-mannose + G00004 <=> H+ + GDP + G00005  (endoplasmic reticulum)
   Genes: ALG2 [YGL065C]
   KEGG R06238; MetaNetX MNXR110084
   Note: added after new annotation (PR #142)

18. GDP-mannose:glycolipid 1,2-alpha-D-mannosyltransferase, EC 2.4.1.131
   2 GDP-alpha-D-mannose + G00005 <=> 2 H+ + 2 GDP + G10526  (endoplasmic reticulum)
   Genes: ALG11 [YNL048W]
   KEGG R06127; MetaNetX MNXR110030
   Note: added after new annotation (PR #142)

19. GDP-mannose:glycolipid 1,2-alpha-D-mannosyltransferase, EC 2.4.1.131
   2 GDP-alpha-D-mannose + G10526 <=> 2 H+ + 2 GDP + G00006  (endoplasmic reticulum)
   Genes: ALG11 [YNL048W]
   KEGG R06128; MetaNetX MNXR110031
   Note: added after new annotation (PR #142)

Subsystem: N-glycan biosynthesis